Alternate Carbon Metabolism in Escherichia coli str. K-12 substr. MG1655
Subsystem of asp_ana (SBRG/MetPath), a genome-scale metabolic model of Escherichia coli str. K-12 substr. MG1655. It holds 195 reactions and 178 genes.

1. 3-hydroxycinnamate hydroxylase, EC 1.14.13.127
   3-hydroxycinnamic acid + H+ + Nicotinamide adenine dinucleotide - reduced + O2 → 2,3-dihydroxicinnamic acid + H2O + Nicotinamide adenine dinucleotide  (cytosol)
   Genes: mhpA [b0347]

2. 2,3-dihydroxycinnamate 1,2-dioxygenase, EC 1.13.11.16
   2,3-dihydroxicinnamic acid + O2 → H+ + 2-hydroxy-6-ketononatrienedioate  (cytosol)
   Genes: mhpB [b0348]

3. 2-hydroxy-6-ketononotrienedioate hydrolase, EC 3.7.1.14
   H2O + 2-hydroxy-6-ketononatrienedioate → Fumarate + H+ + 2-Oxopent-4-enoate  (cytosol)
   Genes: mhpC [b0349]

4. 2-oxopent-4-enoate hydratase, EC 4.2.1.80
   H2O + 2-Oxopent-4-enoate → 4-Hydroxy-2-oxopentanoate  (cytosol)
   Genes: mhpD [b0350]

5. 4-hydroxy-2-oxopentanoate aldolase, EC 4.1.2, 4.1.2.n4, 4.1.3.39
   4-Hydroxy-2-oxopentanoate → Acetaldehyde + Pyruvate  (cytosol)
   Genes: mhpE [b0352]

6. Aldehyde dehydrogenase (acetaldehyde, NAD), EC 1.2.1.3, 1.2.1.5
   Acetaldehyde + H2O + Nicotinamide adenine dinucleotide → Acetate + 2 H+ + Nicotinamide adenine dinucleotide - reduced  (cytosol)
   Genes: puuC [b1300]

7. Aldehyde dehydrogenase (acetaldehyde, NADP), EC 1.2.1.-, 1.2.1.4, 1.2.1.5
   Acetaldehyde + H2O + Nicotinamide adenine dinucleotide phosphate → Acetate + 2 H+ + Nicotinamide adenine dinucleotide phosphate - reduced  (cytosol)
   Genes: aldB [b3588]

8. 2-dehydro-3-deoxy-6-phosphogalactonate aldolase, EC 4.1.2.21, 4.1.2.55
   2-Dehydro-3-deoxy-D-galactonate 6-phosphate ⇌ Glyceraldehyde 3-phosphate + Pyruvate  (cytosol)
   Genes: dgoA [b4477]

9. Tagatose-bisphosphate aldolase, EC 4.1.2.40
   D-Tagatose 1,6-biphosphate ⇌ Dihydroxyacetone phosphate + Glyceraldehyde 3-phosphate  (cytosol)
   Genes: (kbaZ [b3132] and kbaY [b3137]) or (gatZ [b2095] and gatY [b2096])

10. L-fuculose 1-phosphate aldolase, EC 4.1.2.17
   L-Fuculose 1-phosphate ⇌ Dihydroxyacetone phosphate + L-Lactaldehyde  (cytosol)
   Genes: ygbL [b2738] or fucA [b2800]

11. Glycerol-3-phosphate dehydrogenase (NADP), EC 1.1.1.94
   Glycerol 3-phosphate + Nicotinamide adenine dinucleotide phosphate ⇌ Dihydroxyacetone phosphate + H+ + Nicotinamide adenine dinucleotide phosphate - reduced  (cytosol)
   Genes: gpsA [b3608]

12. Rhamnulose-1-phosphate aldolase, EC 4.1.2.19
   L-Rhamnulose 1-phosphate ⇌ Dihydroxyacetone phosphate + L-Lactaldehyde  (cytosol)
   Genes: rhaD [b3902]

13. Lactaldehyde dehydrogenase, EC 1.2.1.22
   H2O + L-Lactaldehyde + Nicotinamide adenine dinucleotide → 2 H+ + L-Lactate + Nicotinamide adenine dinucleotide - reduced  (cytosol)
   Genes: aldA [b1415]

14. Lacaldehyde reductase (S-propane-1,2-diol forming), EC 1.1.1.77
   H+ + L-Lactaldehyde + Nicotinamide adenine dinucleotide - reduced ⇌ (S)-Propane-1,2-diol + Nicotinamide adenine dinucleotide  (cytosol)
   Genes: fucO [b2799]

15. Methylisocitrate lyase, EC 4.1.3.30
   Methylisocitrate ⇌ Pyruvate + Succinate  (cytosol)
   Genes: prpB [b0331]

16. Propanoyl-CoA: succinate CoA-transferase, EC 2.8.3.1
   Propanoyl-CoA + Succinate → Propionate (n-C3:0) + Succinyl-CoA  (cytosol)
   Genes: scpC [b2920]

17. Acetate-CoA ligase (ADP-forming), EC 6.2.1.13
   ATP + Coenzyme A + Propionate (n-C3:0) → ADP + Phosphate + Propanoyl-CoA  (cytosol)
   Genes: acs [b4069]

18. 2-methylcitrate synthase, EC 2.3.3.5
   H2O + Oxaloacetate + Propanoyl-CoA → 2-Methylcitrate + Coenzyme A + H+  (cytosol)
   Genes: prpC [b0333]

19. 2-methylcitrate dehydratase, EC 4.2.1.79
   2-Methylcitrate → Cis-2-Methylaconitate + H2O  (cytosol)
   Genes: prpD [b0334]

20. 2-methylisocitrate dehydratase, EC 4.2.1.99
   Cis-2-Methylaconitate + H2O ⇌ Methylisocitrate  (cytosol)
   Genes: acnB [b0118]

21. Phosphate acetyltransferase, EC 2.3.1.222, 2.3.1.8
   Phosphate + Propanoyl-CoA → Coenzyme A + Propanoyl phosphate  (cytosol)
   Genes: pta [b2297]

22. Propionate kinase, EC 2.7.2.15
   ADP + Propanoyl phosphate ⇌ ATP + Propionate (n-C3:0)  (cytosol)
   Genes: tdcD [b3115]

23. Methylmalonyl-CoA mutase
   Succinyl-CoA → (S)-Methylmalonyl-CoA  (cytosol)
   Genes: scpA [b2917]

24. Methylmalonyl-CoA decarboxylase, EC 4.1.1.41, 4.1.1.9
   H+ + (S)-Methylmalonyl-CoA → CO2 + Propanoyl-CoA  (cytosol)
   Genes: scpB [b2919]

25. 3-(3-hydroxy-phenyl)propionate hydroxylase, EC 1.14.13.127
   3-(3-hydroxy-phenyl)propionate + H+ + Nicotinamide adenine dinucleotide - reduced + O2 → 3-(2,3-Dihydroxyphenyl)propanoate + H2O + Nicotinamide adenine dinucleotide  (cytosol)
   Genes: mhpA [b0347]

26. 2,3-dihydroxypheylpropionate 1,2-dioxygenase, EC 1.13.11.16
   3-(2,3-Dihydroxyphenyl)propanoate + O2 → H+ + 2-Hydroxy-6-oxonona-2,4-diene-1,9-dioate  (cytosol)
   Genes: mhpB [b0348]

27. 2-hydroxy-6-ketonona-2,4-dienedioic acid hydrolase, EC 3.7.1.14
   H2O + 2-Hydroxy-6-oxonona-2,4-diene-1,9-dioate → H+ + 2-Oxopent-4-enoate + Succinate  (cytosol)
   Genes: mhpC [b0349]

28. Arabinose-5-phosphate isomerase, EC 5.3.1.13
   D-Ribulose 5-phosphate ⇌ D-Arabinose 5-phosphate  (cytosol)
   Genes: kdsD [b3197] or gutQ [b2708]

29. Alpha-amylase
   1,4-alpha-D-glucan → Maltohexaose  (cytosol)
   Genes: amyA [b1927]

30. Amylomaltase (maltohexaose), EC 2.4.1.25
   Maltose + Maltohexaose → D-Glucose + Maltoheptaose  (cytosol)
   Genes: malQ [b3416]

31. D-glucose O-acetyltransferase, EC 2.3.1.79
   Acetyl-CoA + D-Glucose ⇌ 6-Acetyl-D-glucose + Coenzyme A  (cytosol)
   Genes: maa [b0459]

32. Xylose isomerase, EC 5.3.1.5
   D-Glucose ⇌ D-Fructose  (cytosol)
   Genes: xylA [b3565]

33. Hexokinase (D-fructose:ATP), EC 2.7.1.1, 2.7.1.4
   ATP + D-Fructose → ADP + D-Fructose 6-phosphate + H+  (cytosol)
   Genes: mak [b0394]

34. Allulose 6-phosphate epimerase, EC 5.1.3, 5.1.3.-
   Allulose 6-phosphate ⇌ D-Fructose 6-phosphate  (cytosol)
   Genes: alsE [b4085]

35. D-fructose 6-phosphate phosphatase
   D-Fructose 6-phosphate + H2O → D-Fructose + Phosphate  (cytosol)
   Genes: ybiV [b0822]

36. Mannitol-1-phosphate 5-dehydrogenase, EC 1.1.1.17
   D-Mannitol 1-phosphate + Nicotinamide adenine dinucleotide ⇌ D-Fructose 6-phosphate + H+ + Nicotinamide adenine dinucleotide - reduced  (cytosol)
   Genes: mtlD [b3600]

37. Mannose-6-phosphate isomerase, EC 5.3.1.8
   D-Mannose 6-phosphate ⇌ D-Fructose 6-phosphate  (cytosol)
   Genes: manA [b1613]

38. Sorbitol-6-phosphate dehydrogenase, EC 1.1.1.140
   Nicotinamide adenine dinucleotide + D-Sorbitol 6-phosphate ⇌ D-Fructose 6-phosphate + H+ + Nicotinamide adenine dinucleotide - reduced  (cytosol)
   Genes: srlD [b2705]

39. Maltodextrin glucosidase (maltoheptaose), EC 3.2.1.20
   H2O + Maltoheptaose → D-Glucose + Maltohexaose  (cytosol)
   Genes: malZ [b0403]

40. Maltodextrin glucosidase (maltohexaose), EC 3.2.1.20
   H2O + Maltohexaose → D-Glucose + Maltopentaose  (cytosol)
   Genes: malZ [b0403]

41. Amylomaltase (maltopentaose), EC 2.4.1.25
   Maltose + Maltopentaose → D-Glucose + Maltohexaose  (cytosol)
   Genes: malQ [b3416]

42. Maltodextrin phosphorylase (maltohexaose), EC 2.4.1.1
   Maltohexaose + Phosphate ⇌ D-Glucose 1-phosphate + Maltopentaose  (cytosol)
   Genes: malP [b3417]

43. Maltodextrin phosphorylase (maltopentaose), EC 2.4.1.1
   Maltopentaose + Phosphate ⇌ D-Glucose 1-phosphate + Maltotetraose  (cytosol)
   Genes: malP [b3417]

44. Maltodextrin phosphorylase (maltoheptaose), EC 2.4.1.1
   Maltoheptaose + Phosphate ⇌ D-Glucose 1-phosphate + Maltohexaose  (cytosol)
   Genes: malP [b3417]

45. Phosphoglucomutase, EC 5.4.2.2, 5.4.2.5, 5.4.2.8
   D-Glucose 1-phosphate ⇌ D-Glucose 6-phosphate  (cytosol)
   Genes: yqaB [b2690] or pgm [b0688]

46. Fructoselysine phosphate deglycase
   Fructoselysine Phosphate + H2O ⇌ D-Glucose 6-phosphate + L-Lysine  (cytosol)
   Genes: frlB [b3371]

47. Alpha,alpha-trehalose-phosphate synthase (UDP-forming), EC 2.4.1.15
   D-Glucose 6-phosphate + UDPglucose → H+ + Alpha,alpha'-Trehalose 6-phosphate + UDP  (cytosol)
   Genes: otsA [b1896]

48. Trehalose-6-phosphate hydrolase, EC 3.2.1.122, 3.2.1.93
   H2O + Alpha,alpha'-Trehalose 6-phosphate → D-Glucose 6-phosphate + D-Glucose  (cytosol)
   Genes: treC [b4239]

49. Trehalose-phosphatase, EC 3.1.3.12
   H2O + Alpha,alpha'-Trehalose 6-phosphate → Phosphate + Trehalose  (cytosol)
   Genes: otsB [b1897]

50. Alpha,alpha-trehalase, EC 3.2.1.28
   H2O + Trehalose → 2 D-Glucose  (cytosol)
   Genes: treF [b3519]

51. UDPglucose--hexose-1-phosphate uridylyltransferase, EC 2.7.7.12
   Alpha-D-Galactose 1-phosphate + UDPglucose ⇌ D-Glucose 1-phosphate + UDPgalactose  (cytosol)
   Genes: galT [b0758]

52. UDPglucose 4-epimerase, EC 5.1.3.2
   UDPglucose ⇌ UDPgalactose  (cytosol)
   Genes: galE [b0759]

53. Amylomaltase (maltotetraose), EC 2.4.1.25
   Maltose + Maltotetraose → D-Glucose + Maltopentaose  (cytosol)
   Genes: malQ [b3416]

54. Maltodextrin glucosidase (maltopentaose), EC 3.2.1.20, 3.2.1.74
   H2O + Maltopentaose → D-Glucose + Maltotetraose  (cytosol)
   Genes: malZ [b0403]

55. Maltodextrin glucosidase (maltotetraose)
   H2O + Maltotetraose → D-Glucose + Maltotriose  (cytosol)
   Genes: malZ [b0403]

56. Amylomaltase (maltotriose), EC 2.4.1.25
   Maltose + Maltotriose → D-Glucose + Maltotetraose  (cytosol)
   Genes: malQ [b3416]

57. Maltodextrin glucosidase (maltotriose), EC 3.2.1.20
   H2O + Maltotriose → D-Glucose + Maltose  (cytosol)
   Genes: malZ [b0403]

58. Maltose O-acetyltransferase, EC 2.3.1.79
   Acetyl-CoA + Maltose ⇌ Acetyl-maltose + Coenzyme A  (cytosol)
   Genes: maa [b0459]

59. Alpha-amylase (periplasm)
   1,4-alpha-D-glucan → Maltohexaose  (periplasm)
   Genes: malS [b3571]

60. Arbutin 6-phosphate glucohydrolase, EC 3.2.1.86
   Arbutin 6-phosphate + H2O → D-Glucose 6-phosphate + Hydroquinone  (cytosol)
   Genes: bglA [b2901]

61. N-acetylmuramate 6-phosphate hydrolase, EC 4.2.1.126
   N-acetylmuramate 6-phosphate + H2O → N-Acetyl-D-glucosamine 6-phosphate + D-Lactate  (cytosol)
   Genes: murQ [b2428]

62. N-acetylglucosamine-6-phosphate deacetylase, EC 3.5.1.25
   N-Acetyl-D-glucosamine 6-phosphate + H2O → Acetate + D-Glucosamine 6-phosphate  (cytosol)
   Genes: nagA [b0677]

63. Glucosamine-6-phosphate deaminase, EC 3.5.99.6
   D-Glucosamine 6-phosphate + H2O → D-Fructose 6-phosphate + Ammonium  (cytosol)
   Genes: nagB [b0678]

64. N-acetylmannosamine 6-phosphate epimerase, EC 5.1.3.9
   N-Acetyl-D-mannosamine 6-phosphate ⇌ N-Acetyl-D-glucosamine 6-phosphate  (cytosol)
   Genes: nanE [b3223]

65. N-Acetylneuraminate lyase, EC 4.1.3.3
   N-Acetylneuraminate → N-Acetyl-D-mannosamine + Pyruvate  (cytosol)
   Genes: nanA [b3225]

66. N-acetyl-D-mannosamine kinase, EC 2.7.1.60
   N-Acetyl-D-mannosamine + ATP → N-Acetyl-D-mannosamine 6-phosphate + ADP + H+  (cytosol)
   Genes: nanK [b3222]

67. Adenosine hydrolase, EC 3.2.2.1, 3.2.2.7, 3.2.2.8
   Adenosine + H2O → Adenine + D-Ribose  (cytosol)
   Genes: rihC [b0030]

68. Ribokinase, EC 2.7.1.15
   ATP + D-Ribose → ADP + H+ + Alpha-D-Ribose 5-phosphate  (cytosol)
   Genes: rbsK [b3752]

69. Phosphopentomutase, EC 5.4.2, 5.4.2.2, 5.4.2.7
   Alpha-D-Ribose 1-phosphate ⇌ Alpha-D-Ribose 5-phosphate  (cytosol)
   Genes: yhfW [b3380] or deoB [b4383]

70. Ribose 5-phosphate phosphatase
   H2O + Alpha-D-Ribose 5-phosphate → Phosphate + D-Ribose  (cytosol)
   Genes: ybiV [b0822]

71. Alcohol dehydrogenase (glycerol), EC 1.1.1.21, 1.1.1.72
   D-Glyceraldehyde + H+ + Nicotinamide adenine dinucleotide - reduced ⇌ Glycerol + Nicotinamide adenine dinucleotide  (cytosol)
   Genes: frmA [b0356]

72. Glycerol dehydrogenase, EC 1.1.1.6
   Glycerol + Nicotinamide adenine dinucleotide → Dihydroxyacetone + H+ + Nicotinamide adenine dinucleotide - reduced  (cytosol)
   Genes: gldA [b3945]

73. Dihydroxyacetone phosphotransferase, EC 2.7.1.121
   Dihydroxyacetone + Phosphoenolpyruvate → Dihydroxyacetone phosphate + Pyruvate  (cytosol)
   Genes: dhaK [b1200] and dhaL [b1199] and dhaM [b1198] and ptsH [b2415] and ptsI [b2416]

74. Glycerol kinase, EC 2.7.1.30
   ATP + Glycerol → ADP + Glycerol 3-phosphate + H+  (cytosol)
   Genes: glpK [b3926]

75. Glycerol-3-phosphatase, EC 3.1.3.2, 3.1.3.21
   Glycerol 3-phosphate + H2O → Glycerol + Phosphate  (cytosol)
   Genes: ybiV [b0822]

76. Aldehyde dehydrogenase (phenylacetaldehyde, NAD), EC 1.2.1.39, 1.2.1.5
   H2O + Nicotinamide adenine dinucleotide + Phenylacetaldehyde ⇌ 2 H+ + Nicotinamide adenine dinucleotide - reduced + Phenylacetic acid  (cytosol)
   Genes: feaB [b1385]

77. Phenylacetate-CoA ligase, EC 6.2.1.30
   ATP + Coenzyme A + Phenylacetic acid → AMP + Phenylacetyl-CoA + Diphosphate  (cytosol)
   Genes: paaK [b1398]

78. Ring 1,2-phenylacetyl-CoA epoxidase (NADPH)
   H+ + Nicotinamide adenine dinucleotide phosphate - reduced + O2 + Phenylacetyl-CoA → H2O + Nicotinamide adenine dinucleotide phosphate + Ring 1,2-epoxyphenylacetyl-CoA  (cytosol)
   Genes: paaA [b1388] and paaB [b1389] and paaC [b1390] and paaD [b1391] and paaE [b1392]

79. Ring 1,2-epoxyphenylacetyl-CoA isomerase (oxepin-CoA forming)
   Ring 1,2-epoxyphenylacetyl-CoA ⇌ 2-oxepin-2(3H)-ylideneacetyl-CoA  (cytosol)
   Genes: paaG [b1394]

80. Oxepin-CoA hydrolase/ 3-oxo-5,6-dehydrosuberyl-CoA semialdehyde dehydrogenase (NADP+)
   2-oxepin-2(3H)-ylideneacetyl-CoA + 2 H2O + Nicotinamide adenine dinucleotide phosphate → 3-oxo-5,6-dehydrosuberyl-CoA + 2 H+ + Nicotinamide adenine dinucleotide phosphate - reduced  (cytosol)
   Genes: paaZ [b1387]

81. 3-oxo-5,6-dehydrosuberyl-CoA thiolase, EC 2.3.1.223
   3-oxo-5,6-dehydrosuberyl-CoA + Coenzyme A → 2,3-dehydroadipyl-CoA + Acetyl-CoA  (cytosol)
   Genes: paaG [b1394] and paaJ [b1397]

82. 2,3-dehydroadipyl-CoA hydratase, EC 4.2.1.17
   2,3-dehydroadipyl-CoA + H2O ⇌ (3S)-3-Hydroxyadipyl-CoA  (cytosol)
   Genes: paaF [b1393]

83. 3-hydroxyadipyl-CoA dehydrogenase (NAD+), EC 1.1.1.157, 1.1.1.35
   (3S)-3-Hydroxyadipyl-CoA + Nicotinamide adenine dinucleotide ⇌ H+ + Nicotinamide adenine dinucleotide - reduced + 3-Oxoadipyl-CoA  (cytosol)
   Genes: paaH [b1395]

84. 3-oxoadipyl-CoA thiolase, EC 2.3.1.16, 2.3.1.174
   Coenzyme A + 3-Oxoadipyl-CoA → Acetyl-CoA + Succinyl-CoA  (cytosol)
   Genes: paaJ [b1397]

85. Acetyl-CoA:acetoacetyl-CoA transferase, EC 2.8.3.8, 2.8.3.9
   Acetoacetate + Acetyl-CoA → Acetoacetyl-CoA + Acetate  (cytosol)
   Genes: atoD [b2221] and atoA [b2222]

86. Acetyl-CoA:butyrate-CoA transferase, EC 2.8.3.8
   Acetyl-CoA + Butyrate (n-C4:0) → Acetate + Butanoyl-CoA  (cytosol)
   Genes: atoD [b2221] and atoA [b2222]

87. Acetyl-CoA:hexanoate-CoA transferase, EC 2.8.3.8
   Acetyl-CoA + Hexanoate (n-C6:0) → Acetate + Hexanoyl-CoA (n-C6:0CoA)  (cytosol)
   Genes: atoD [b2221] and atoA [b2222]

88. Aldehyde dehydrogenase (propanal, NADP)
   H2O + Nicotinamide adenine dinucleotide phosphate + Propanal → 2 H+ + Nicotinamide adenine dinucleotide phosphate - reduced + Propionate (n-C3:0)  (cytosol)
   Genes: aldB [b3588]

89. Aldehyde dehydrogenase (butanal, NAD)
   Butanal + H2O + Nicotinamide adenine dinucleotide → Butyrate (n-C4:0) + 2 H+ + Nicotinamide adenine dinucleotide - reduced  (cytosol)

90. Allose kinase, EC 2.7.1.55
   D-Allose + ATP → ADP + D-Allose 6-phosphate + H+  (cytosol)
   Genes: alsK [b4084]

91. Allose 6-phosphate isomerase, EC 5.3.1.6
   D-Allose 6-phosphate ⇌ Allulose 6-phosphate  (cytosol)
   Genes: rpiB [b4090]

92. Allantoate amidohydrolase, EC 3.5.3.9
   Allantoate + 2 H+ + 2 H2O → CO2 + 2 Ammonium + (-)-Ureidoglycolate  (cytosol)
   Genes: allC [b0516]

93. Ureidoglycolate dehydrogenase, EC 1.1.1.154, 1.1.1.350
   Nicotinamide adenine dinucleotide + (-)-Ureidoglycolate → H+ + Nicotinamide adenine dinucleotide - reduced + Oxalureate  (cytosol)
   Genes: allD [b0517]

94. Altronate hydrolase, EC 4.2.1.7
   D-Altronate → 2-Dehydro-3-deoxy-D-gluconate + H2O  (cytosol)
   Genes: uxaA [b3091]

95. 2-dehydro-3-deoxygluconokinase, EC 2.7.1.178, 2.7.1.45
   2-Dehydro-3-deoxy-D-gluconate + ATP → 2-Dehydro-3-deoxy-D-gluconate 6-phosphate + ADP + H+  (cytosol)
   Genes: kdgK [b3526]

96. L-arabinose isomerase, EC 5.3.1.4, 5.3.1.5
   L-Arabinose ⇌ L-Ribulose  (cytosol)
   Genes: araA [b0062]

97. L-ribulokinase (L-ribulose), EC 2.7.1.16
   ATP + L-Ribulose → ADP + H+ + L-Ribulose 5-phosphate  (cytosol)
   Genes: araB [b0063]

98. L-ribulose-phosphate 4-epimerase, EC 5.1.3.4
   L-Ribulose 5-phosphate ⇌ D-Xylulose 5-phosphate  (cytosol)
   Genes: ulaF [b4198] or sgbE [b3583] or araD [b0061]

99. L-ascorbate 6-phosphate lactonase, EC 3.1.1, 3.1.1.-
   L-ascorbate-6-phosphate + H2O → 3-keto-L-gulonate-6-phosphate + H+  (cytosol)
   Genes: ulaG [b4192]

100. 3-keto-L-gulonate 6-phosphate decarboxylase, EC 4.1.1.85
   3-keto-L-gulonate-6-phosphate + H+ → CO2 + L-Xylulose 5-phosphate  (cytosol)
   Genes: ulaD [b4196] or sgbH [b3581]

101. L-xylulose 5-phosphate 3-epimerase, EC 5.-.-.-, 5.1.3.22
   L-Xylulose 5-phosphate → L-Ribulose 5-phosphate  (cytosol)
   Genes: ulaE [b4197]

102. Cinnamate dioxygenase, EC 1.14.12.19
   Trans-Cinnamate + H+ + Nicotinamide adenine dinucleotide - reduced + O2 → Cis-3-(3-carboxyethenyl)-3,5-cyclohexadiene-1,2-diol + Nicotinamide adenine dinucleotide  (cytosol)
   Genes: hcaE [b2538] and hcaF [b2539] and hcaC [b2540] and hcaD [b2542]

103. 2,3-dihydroxycinnamate dehydrogenase, EC 1.3.1.87
   Cis-3-(3-carboxyethenyl)-3,5-cyclohexadiene-1,2-diol + Nicotinamide adenine dinucleotide → 2,3-dihydroxicinnamic acid + H+ + Nicotinamide adenine dinucleotide - reduced  (cytosol)
   Genes: hcaB [b2541]

104. Cytidine hydrolase, EC 3.2.2.3, 3.2.2.8
   Cytidine + H2O → Cytosine + D-Ribose  (cytosol)
   Genes: rihB [b2162] or rihA [b0651] or rihC [b0030]

105. 2,3-diaminopropionate amonnia lyase, EC 4.3.1.15
   2,3-diaminopropionate + H2O → 2 Ammonium + Pyruvate  (cytosol)
   Genes: ygeX [b2871]

106. Diacetylchitobiose-6-phosphate hydrolase
   Diacetylchitobiose-6-phosphate + H2O → N-Acetyl-D-glucosamine + N-Acetyl-D-glucosamine 6-phosphate  (cytosol)
   Genes: chbF [b1734]

107. Dihydropteridine reductase, EC 1.5.1.34
   6,7-Dihydropteridine + 3 H+ + Nicotinamide adenine dinucleotide phosphate - reduced → Nicotinamide adenine dinucleotide phosphate + 5,6,7,8-tetrahydropteridine  (cytosol)
   Genes: nfsB [b0578] Closed in the default model.

108. Dihydropteridine reductase (NADH), EC 1.5.1.34
   6,7-Dihydropteridine + 3 H+ + Nicotinamide adenine dinucleotide - reduced → Nicotinamide adenine dinucleotide + 5,6,7,8-tetrahydropteridine  (cytosol)
   Genes: nfsB [b0578] Closed in the default model.

109. 2,5-diketo-D-gluconate reductase
   2,5-diketo-D-gluconate + H+ + Nicotinamide adenine dinucleotide phosphate - reduced → 2-Dehydro-L-gulonate + Nicotinamide adenine dinucleotide phosphate  (cytosol)
   Genes: dkgB [b0207] or dkgA [b3012]

110. 2-Dehydro-L-gulonate reductase to gluconate (NADH)
   2-Dehydro-L-gulonate + H+ + Nicotinamide adenine dinucleotide - reduced → D-Gluconate + Nicotinamide adenine dinucleotide  (cytosol)
   Genes: ghrB [b3553]

111. 5-dehydro-D-gluconate reductase, EC 1.1.1, 1.1.1.69
   5-Dehydro-D-gluconate + H+ + Nicotinamide adenine dinucleotide phosphate - reduced ⇌ D-Gluconate + Nicotinamide adenine dinucleotide phosphate  (cytosol)
   Genes: idnO [b4266]

112. Gluconokinase, EC 2.7.1.12
   ATP + D-Gluconate → 6-Phospho-D-gluconate + ADP + H+  (cytosol)
   Genes: idnK [b4268] or gntK [b3437]

113. 2-Dehydro-L-gulonate reductase to gluconate (NADPH)
   2-Dehydro-L-gulonate + H+ + Nicotinamide adenine dinucleotide phosphate - reduced → D-Gluconate + Nicotinamide adenine dinucleotide phosphate  (cytosol)
   Genes: ghrB [b3553]

114. 2-dehydro-L-gulonate reductase (NADH)
   2-Dehydro-L-gulonate + H+ + Nicotinamide adenine dinucleotide - reduced → L-Idonate + Nicotinamide adenine dinucleotide  (cytosol)
   Genes: ghrB [b3553]

115. L-idonate 5-dehydrogenase, EC 1.1.1.264, 1.1.1.366
   5-Dehydro-D-gluconate + H+ + Nicotinamide adenine dinucleotide - reduced ⇌ L-Idonate + Nicotinamide adenine dinucleotide  (cytosol)
   Genes: idnD [b4267]

116. 2-dehydro-L-gulonate reductase (NADPH)
   2-Dehydro-L-gulonate + H+ + Nicotinamide adenine dinucleotide phosphate - reduced → L-Idonate + Nicotinamide adenine dinucleotide phosphate  (cytosol)
   Genes: ghrB [b3553]

117. 2,5-diketo-D-gluconate reductase (NADH)
   2,5-diketo-D-gluconate + H+ + Nicotinamide adenine dinucleotide - reduced → 5-Dehydro-D-gluconate + Nicotinamide adenine dinucleotide  (cytosol)
   Genes: ghrB [b3553]

118. L-indonate 5-dehydrogenase (NADP), EC 1.1.1.264
   5-Dehydro-D-gluconate + H+ + Nicotinamide adenine dinucleotide phosphate - reduced → L-Idonate + Nicotinamide adenine dinucleotide phosphate  (cytosol)
   Genes: idnD [b4267]

119. 2,5-diketo-D-gluconate reductase (NADPH), EC 1.1.1, 1.1.1.215
   2,5-diketo-D-gluconate + H+ + Nicotinamide adenine dinucleotide phosphate - reduced → 5-Dehydro-D-gluconate + Nicotinamide adenine dinucleotide phosphate  (cytosol)
   Genes: ghrB [b3553]

120. 2,3 dioxo-L-gulonate reductase, EC 1.1.1.130
   2,3-Dioxo-L-gulonate + H+ + Nicotinamide adenine dinucleotide - reduced → 3-Dehydro-L-gulonate + Nicotinamide adenine dinucleotide  (cytosol)
   Genes: yiaK [b3575]

121. 3-keto-L-gulonate kinase, EC 2.7.1.53
   3-Dehydro-L-gulonate + ATP → 3-keto-L-gulonate-6-phosphate + ADP + H+  (cytosol)
   Genes: lyxK [b3580]

122. D(-)-tartrate dehydratase, EC 4.2.1.81
   D-tartrate → H2O + Oxaloacetate  (cytosol)
   Genes: fumB [b4122]

123. L-fucose isomerase, EC 5.3.1.3
   L-Fucose ⇌ L-fuculose  (cytosol)
   Genes: fucI [b2802]

124. L-fuculokinase, EC 2.7.1.51
   ATP + L-fuculose → ADP + L-Fuculose 1-phosphate + H+  (cytosol)
   Genes: fucK [b2803]

125. Beta-fructofuranosidase, EC 3.2.1.26
   H2O + Sucrose 6-phosphate → D-Fructose + D-Glucose 6-phosphate  (cytosol)

126. Fructose-1-phosphate kinase, EC 2.7.1.56
   ATP + D-Fructose 1-phosphate → ADP + D-Fructose 1,6-bisphosphate + H+  (cytosol)
   Genes: fruK [b2168]

127. Fructoselysine 3-epimerase
   Psicoselysine ⇌ Fructoselysine  (cytosol)
   Genes: frlC [b4474]

128. Fructoselysine Kinase
   ATP + Fructoselysine → ADP + Fructoselysine Phosphate + H+  (cytosol)
   Genes: frlD [b3374]

129. Glycerol-2-phosphate phosphatase, EC 3.1.3.19
   Glycerol 2-phosphate + H2O → Glycerol + Phosphate  (cytosol)
   Genes: suhB [b2533]

130. Glycerol 2-phosphate phosphatase (periplasmic), EC 3.1.3.19
   Glycerol 2-phosphate + H2O → Glycerol + Phosphate  (periplasm)
   Genes: aphA [b4055]

131. Galactarate dehydratase, EC 4.2.1.42
   D-Galactarate → 5-Dehydro-4-deoxy-D-glucarate + H2O  (cytosol)
   Genes: garD [b3128]

132. 5-dehydro-4-deoxyglucarate aldolase, EC 4.1.2.20
   5-Dehydro-4-deoxy-D-glucarate → 2-Hydroxy-3-oxopropanoate + Pyruvate  (cytosol)
   Genes: garL [b3126]

133. Hydroxypyruvate isomerase, EC 5.3.1.22
   Hydroxypyruvate ⇌ 2-Hydroxy-3-oxopropanoate  (cytosol)
   Genes: hyi [b0508]

134. Tartronate semialdehyde reductase, EC 1.1.1, 1.1.1.60
   2-Hydroxy-3-oxopropanoate + H+ + Nicotinamide adenine dinucleotide - reduced ⇌ (R)-Glycerate + Nicotinamide adenine dinucleotide  (cytosol)
   Genes: glxR [b0509] or garR [b3125]

135. L-galactonate oxidoreductase, EC 1.1.1.
   L-Galactonate + Nicotinamide adenine dinucleotide → H+ + Nicotinamide adenine dinucleotide - reduced + D-Tagaturonate  (cytosol)
   Genes: lgoD [b4358]

136. Glucuronate isomerase (D-galacturonate), EC 5.3.1.12
   D-Galacturonate ⇌ D-Tagaturonate  (cytosol)
   Genes: uxaC [b3092]

137. Tagaturonate reductase, EC 1.1.1.58
   D-Altronate + Nicotinamide adenine dinucleotide ⇌ H+ + Nicotinamide adenine dinucleotide - reduced + D-Tagaturonate  (cytosol)
   Genes: uxaB [b1521]

138. Galactonate dehydratase, EC 4.2.1.140, 4.2.1.6
   D-Galactonate → 2-Dehydro-3-deoxy-D-galactonate + H2O  (cytosol)
   Genes: dgoD [b4478]

139. 2-dehydro-3-deoxygalactonokinase, EC 2.7.1.178, 2.7.1.58
   2-Dehydro-3-deoxy-D-galactonate + ATP → 2-Dehydro-3-deoxy-D-galactonate 6-phosphate + ADP + H+  (cytosol)
   Genes: dgoK [b3693]

140. Aldose-1-epimerase, EC 5.1.3.3
   Beta D-Galactose → D-Galactose  (periplasm)
   Genes: galM [b0756]

141. A-galactosidase (melibiose), EC 3.2.1.22
   H2O + Melibiose → D-Galactose + D-Glucose  (cytosol)
   Genes: melA [b4119]

142. Galactokinase, EC 2.7.1.6
   ATP + D-Galactose ⇌ ADP + Alpha-D-Galactose 1-phosphate + H+  (cytosol)
   Genes: wcaK [b2045] or galK [b0757]

143. Glucarate dehydratase, EC 4.2.1.40
   D-Glucarate → 5-Dehydro-4-deoxy-D-glucarate + H2O  (cytosol)
   Genes: gudX [b2788] or gudD [b2787]

144. Galactitol-1-phosphate dehydrogenase, EC 1.1.1.251, 1.1.1.
   Galactitol 1-phosphate + Nicotinamide adenine dinucleotide ⇌ H+ + Nicotinamide adenine dinucleotide - reduced + D-Tagatose 6-phosphate  (cytosol)
   Genes: gatD [b2091]

145. Phosphofructokinase, EC 2.7.1.11, 2.7.1.144, 2.7.1.56
   ATP + D-Tagatose 6-phosphate → ADP + H+ + D-Tagatose 1,6-biphosphate  (cytosol)
   Genes: pfkA [b3916]

146. Glucuronate isomerase (D-glucuronate), EC 5.3.1.12
   D-Glucuronate ⇌ D-Fructuronate  (cytosol)
   Genes: uxaC [b3092]

147. Mannonate oxidoreductase, EC 1.1.1.57
   D-Mannonate + Nicotinamide adenine dinucleotide ⇌ D-Fructuronate + H+ + Nicotinamide adenine dinucleotide - reduced  (cytosol)
   Genes: uxuB [b4323]

148. Hydroxypyruvate reductase (NADH), EC 1.1.1.26, 1.1.1.29, 1.1.1.81
   H+ + Hydroxypyruvate + Nicotinamide adenine dinucleotide - reduced → (R)-Glycerate + Nicotinamide adenine dinucleotide  (cytosol)
   Genes: ghrA [b1033] or ghrB [b3553]

149. Hydroxypyruvate reductase (NADPH), EC 1.1.1, 1.1.1.79, 1.1.1.81
   H+ + Hydroxypyruvate + Nicotinamide adenine dinucleotide phosphate - reduced → (R)-Glycerate + Nicotinamide adenine dinucleotide phosphate  (cytosol)
   Genes: ghrA [b1033] or ghrB [b3553]

150. B-galactosidase, EC 3.2.1.108, 3.2.1.23
   H2O + Lactose → D-Galactose + D-Glucose  (cytosol)
   Genes: lacZ [b0344]

151. B-galactosidase, EC 3.2.1.108, 3.2.1.23
   H2O + Lactose → D-Galactose + D-Glucose  (periplasm)
   Genes: bglX [b2132]

152. Lyxose isomerase, EC 5.3.1.-
   L-Lyxose → L-Xylulose  (cytosol)
   Genes: rhaA [b3903]

153. L-xylulokinase, EC 2.7.1.53
   ATP + L-Xylulose → ADP + H+ + L-Xylulose 5-phosphate  (cytosol)
   Genes: araB [b0063] or lyxK [b3580]

154. Malate decarboxylating oxidoreductase (decarboxylating), EC 1.1.1.83
   D-Malate + Nicotinamide adenine dinucleotide → CO2 + Nicotinamide adenine dinucleotide - reduced + Pyruvate  (cytosol)
   Genes: dmlA [b1800]

155. 2-O-alpha-mannosyl-6-phosphate-D-glycerate hydrolase, EC 3.2.1.170
   H2O + 2(alpha-D-Mannosyl-6-phosphate)-D-glycerate → (R)-Glycerate + D-Mannose 6-phosphate  (cytosol)
   Genes: mngB [b0732]

156. Mannose 6-phosphate phosphatase
   H2O + D-Mannose 6-phosphate → D-Mannose + Phosphate  (cytosol)
   Genes: ybiV [b0822]

157. Hexokinase (D-mannose:ATP), EC 2.7.1.1, 2.7.1.7
   ATP + D-Mannose → ADP + H+ + D-Mannose 6-phosphate  (cytosol)

158. Phosphomannomutase, EC 5.4.2.8
   D-Mannose 1-phosphate ⇌ D-Mannose 6-phosphate  (cytosol)
   Genes: cpsG [b2048]

159. D-mannonate hydrolyase, EC 4.2.1.8
   D-Mannonate → 2-Dehydro-3-deoxy-D-gluconate + H2O  (cytosol)
   Genes: uxuA [b4322]

160. 2-Oxobutanoate formate lyase, EC 2.3.1, 2.3.1.54
   2-Oxobutanoate + Coenzyme A → Formate + Propanoyl-CoA  (cytosol)
   Genes: ((pflA [b0902] and pflB [b0903]) and grcA [b2579]) or (pflA [b0902] and pflB [b0903]) or (pflA [b0902] and tdcE [b3114])

161. Formyl-CoA Transferase, EC 2.8.3.16
   Formyl-CoA + Oxalate ⇌ Formate + Oxalyl-CoA  (cytosol)
   Genes: frc [b2374]

162. Oxalyl-CoA decarboxylase, EC 4.1.1.8
   H+ + Oxalyl-CoA → CO2 + Formyl-CoA  (cytosol)
   Genes: oxc [b2373]

163. Phosphoglycolate phosphatase, EC 3.1.3.18
   2-Phosphoglycolate + H2O → Glycolate + Phosphate  (cytosol)
   Genes: gph [b3385]

164. Glycolate oxidase
   Glycolate + Ubiquinone-8 → Glyoxylate + Ubiquinol-8  (cytosol)
   Genes: glcD [b2979] and glcF [b4467] and glcE [b4468]

165. Glycolate oxidase
   Glycolate + Menaquinone 8 → Glyoxylate + Menaquinol 8  (cytosol)
   Genes: glcD [b2979] and glcF [b4467] and glcE [b4468]

166. Glycolate oxidase
   2-Demethylmenaquinone 8 + Glycolate → 2-Demethylmenaquinol 8 + Glyoxylate  (cytosol)
   Genes: glcD [b2979] and glcF [b4467] and glcE [b4468]

167. Phytase (periplasm)
   6 H2O + Myo-Inositol hexakisphosphate → Myo-Inositol + 6 Phosphate  (periplasm)
   Genes: appA [b0980]

168. Phosphopentomutase 2 (deoxyribose), EC 5.4.2.7
   2-Deoxy-D-ribose 1-phosphate ⇌ 2-Deoxy-D-ribose 5-phosphate  (cytosol)
   Genes: deoB [b4383]

169. Deoxyribose-phosphate aldolase, EC 4.1.2.4
   2-Deoxy-D-ribose 5-phosphate → Acetaldehyde + Glyceraldehyde 3-phosphate  (cytosol)
   Genes: deoC [b4381]

170. Phenylpropanoate Dioxygenase, EC 1.14.12.19
   H+ + Nicotinamide adenine dinucleotide - reduced + O2 + Phenylpropanoate → Cis-3-(3-carboxyethyl)-3,5-cyclohexadiene-1,2-diol + Nicotinamide adenine dinucleotide  (cytosol)
   Genes: hcaE [b2538] and hcaF [b2539] and hcaC [b2540] and hcaD [b2542]

171. 2,3-dihydroxyphenylpropionate dehydrogenase, EC 1.3.1.87
   Cis-3-(3-carboxyethyl)-3,5-cyclohexadiene-1,2-diol + Nicotinamide adenine dinucleotide → 3-(2,3-Dihydroxyphenyl)propanoate + H+ + Nicotinamide adenine dinucleotide - reduced  (cytosol)
   Genes: hcaB [b2541]

172. Ribose 1-phosphokinase
   ATP + Alpha-D-Ribose 1-phosphate → ADP + H+ + D-Ribose 1,5-bisphosphate  (cytosol)

173. Ribose-1,5-bisphosphokinase, EC 2.7.4.23
   ATP + D-Ribose 1,5-bisphosphate → ADP + 5-Phospho-alpha-D-ribose 1-diphosphate  (cytosol)
   Genes: phnN [b4094]

174. Ribose 5-phosphate phosphatase
   H2O + Alpha-D-Ribose 5-phosphate → Phosphate + D-Ribose  (periplasm)
   Genes: aphA [b4055]

175. L-rhamnose isomerase, EC 5.3.1.14
   L-Rhamnose ⇌ L-Rhamnulose  (cytosol)
   Genes: rhaA [b3903]

176. Rhamnulokinase, EC 2.7.1.5
   ATP + L-Rhamnulose → ADP + H+ + L-Rhamnulose 1-phosphate  (cytosol)
   Genes: rhaB [b3904]

177. L(+)-tartrate dehydratase, EC 4.2.1.32
   L-tartrate → H2O + Oxaloacetate  (cytosol)
   Genes: ttdA [b3061] and ttdB [b3062]

178. Taurine dioxygenase, EC 1.14.11.17
   2-Oxoglutarate + O2 + Taurine → Aminoacetaldehyde + CO2 + H+ + Sulfite + Succinate  (cytosol)
   Genes: tauD [b0368]

179. Alpha,alpha-trehalase (periplasm), EC 3.2.1.28
   H2O + Trehalose → 2 D-Glucose  (periplasm)
   Genes: treA [b1197]

180. UDP-N-acetyl-D-galactosamine pyrophosphohydrolase (periplasm), EC 3.6.1.45
   H2O + UDP-N-acetyl-D-galactosamine → N-Acetyl-D-galactosamine 1-phosphate + 2 H+ + UMP  (periplasm)
   Genes: ushA [b0480]

181. N-acetyl-D-galactosamine 1-phosphatase (periplasm), EC 3.1.3.10
   N-Acetyl-D-galactosamine 1-phosphate + H2O → N-Acetyl-D-galactosamine + Phosphate  (periplasm)

182. UDP-N-acetyl-D-glucosamine pyrophosphohydrolase (periplasm), EC 3.6.1.45
   H2O + UDP-N-acetyl-D-glucosamine → N-Acetyl-D-glucosamine 1-phosphate + 2 H+ + UMP  (periplasm)
   Genes: ushA [b0480]

183. N-acetyl-D-glucosamine 1-phosphatase (periplasm), EC 3.1.3.10
   N-Acetyl-D-glucosamine 1-phosphate + H2O → N-Acetyl-D-glucosamine + Phosphate  (periplasm)

184. UDPgalactose pyrophosphohydrolase, EC 3.6.1.45
   H2O + UDPgalactose → Alpha-D-Galactose 1-phosphate + 2 H+ + UMP  (periplasm)
   Genes: ushA [b0480]

185. D-galactose 1-phosphatase, EC 3.1.3.94
   Alpha-D-Galactose 1-phosphate + H2O → D-Galactose + Phosphate  (periplasm)
   Genes: agp [b1002]

186. UDPglucose pyrophosphohydrolase, EC 3.6.1.45, 3.6.1.8, 3.6.1.9
   H2O + UDPglucose → D-Glucose 1-phosphate + 2 H+ + UMP  (periplasm)
   Genes: ushA [b0480]

187. UDP-D-glucuronate pyrophosphohydrolase (periplasm)
   H2O + UDP-D-glucuronate → D-Glucuronate 1-phosphate + 2 H+ + UMP  (periplasm)
   Genes: ushA [b0480]

188. Glucuronate 1-phosphate phosphatase (periplasm)
   D-Glucuronate 1-phosphate + H2O → D-Glucuronate + Phosphate  (periplasm)

189. Uridine hydrolase, EC 3.2.2.3
   H2O + Uridine → D-Ribose + Uracil  (cytosol)
   Genes: rihB [b2162] or rihA [b0651] or rihC [b0030]

190. Xylose isomerase, EC 5.3.1.5
   D-Xylose ⇌ D-Xylulose  (cytosol)
   Genes: xylA [b3565]

191. Xylulokinase, EC 2.7.1.17
   ATP + D-Xylulose → ADP + H+ + D-Xylulose 5-phosphate  (cytosol)
   Genes: araB [b0063] or xylB [b3564]

192. Gamma-glutamyl-gamma aminobutyric acid dehydrogenase, EC 1.2.1.-
   Gamma-glutamyl-gamma-butyraldehyde + H2O + Nicotinamide adenine dinucleotide phosphate ⇌ Gamma-glutamyl-gamma aminobutyric acid + 2 H+ + Nicotinamide adenine dinucleotide phosphate - reduced  (cytosol)
   Genes: puuC [b1300]

193. Gamma-glutamyl-gamma-aminobutyric acid hydrolase, EC 3.5.1.94
   Gamma-glutamyl-gamma aminobutyric acid + H2O → 4-Aminobutanoate + L-Glutamate  (cytosol)
   Genes: puuD [b1298]

194. Gamma glutamyl putrescine synthase, EC 6.3.1.11
   ATP + L-Glutamate + Putrescine → ADP + Gamma-glutamyl-putrescine + H+ + Phosphate  (cytosol)
   Genes: puuA [b1297]

195. Gamma glutamyl putrescine oxidase
   Gamma-glutamyl-putrescine + H2O + O2 → Gamma-glutamyl-gamma-butyraldehyde + Hydrogen peroxide + Ammonium  (cytosol)
   Genes: puuB [b1301]